Citrate cycle (TCA cycle) - Leclercia sp. Colony189
KEGG pathway ler00020
Organism: Leclercia sp. Colony189 (Prokaryotes > Bacteria > Enterobacteria > Leclercia)
Projected from a reference pathway through KEGG orthologs, so not all of it need apply to this organism.
Class: Metabolism > Carbohydrate metabolism

[Citrate cycle (TCA cycle, Krebs cycle) (module M00009, complete in this genome)]
Step 1: Acetyl-CoA + Oxaloacetate <=> Citrate. Citrate + CoA <=> Acetyl-CoA + H2O + Oxaloacetate (R00351, EC 2.3.3.1). Catalysed by citrate synthase: GNG29_06565.
Step 2: Citrate <=> Isocitrate. Citrate <=> cis-Aconitate + H2O (R01325, EC 4.2.1.3). Catalysed by aconitate hydratase: acnA (GNG29_12480); aconitate hydratase 2 / 2-methylisocitrate dehydratase: acnB (GNG29_04100). Then: Isocitrate <=> cis-Aconitate + H2O (R01900, EC 4.2.1.3). Catalysed by aconitate hydratase: acnA; aconitate hydratase 2 / 2-methylisocitrate dehydratase: acnB. Alternatively: Citrate <=> Isocitrate (R01324, EC 4.2.1.3). Catalysed by aconitate hydratase: acnA; aconitate hydratase 2 / 2-methylisocitrate dehydratase: acnB.
Step 3: Isocitrate => 2-Oxoglutarate. Isocitrate + NADP+ <=> Oxalosuccinate + NADPH + H+ (R01899, EC 1.1.1.42). Catalysed by isocitrate dehydrogenase: GNG29_08920. Then: Oxalosuccinate <=> 2-Oxoglutarate + CO2 (R00268, EC 1.1.1.42). Catalysed by isocitrate dehydrogenase: GNG29_08920. Alternatively: Isocitrate + NADP+ <=> 2-Oxoglutarate + CO2 + NADPH + H+ (R00267, EC 1.1.1.42). Catalysed by isocitrate dehydrogenase: GNG29_08920.
Step 4: 2-Oxoglutarate + Enzyme N6-(lipoyl)lysine => [Dihydrolipoyllysine-residue succinyltransferase] S-succinyldihydrolipoyllysine. 2-Oxoglutarate + Thiamin diphosphate <=> 3-Carboxy-1-hydroxypropyl-ThPP + CO2 (R00621, EC 1.2.4.2). Catalysed by 2-oxoglutarate dehydrogenase E1 component: sucA (GNG29_06590). Then: 3-Carboxy-1-hydroxypropyl-ThPP + Enzyme N6-(lipoyl)lysine <=> [Dihydrolipoyllysine-residue succinyltransferase] S-succinyldihydrolipoyllysine + Thiamin diphosphate (R03316, EC 1.2.4.2). Catalysed by 2-oxoglutarate dehydrogenase E1 component: sucA. Alternatively: 2-Oxoglutarate + Enzyme N6-(lipoyl)lysine <=> [Dihydrolipoyllysine-residue succinyltransferase] S-succinyldihydrolipoyllysine + CO2 (R01700, EC 1.2.4.2). Catalysed by 2-oxoglutarate dehydrogenase E1 component: sucA.
Step 5: [Dihydrolipoyllysine-residue succinyltransferase] S-succinyldihydrolipoyllysine <=> Succinyl-CoA + Enzyme N6-(dihydrolipoyl)lysine. Succinyl-CoA + Enzyme N6-(dihydrolipoyl)lysine <=> CoA + [Dihydrolipoyllysine-residue succinyltransferase] S-succinyldihydrolipoyllysine (R02570, EC 2.3.1.61). Catalysed by 2-oxoglutarate dehydrogenase E2 component (dihydrolipoamide succinyltransferase): odhB (GNG29_06595).
Step 6: Enzyme N6-(dihydrolipoyl)lysine <=> Enzyme N6-(lipoyl)lysine. Enzyme N6-(dihydrolipoyl)lysine + NAD+ <=> Enzyme N6-(lipoyl)lysine + NADH + H+ (R07618, EC 1.8.1.4). Catalysed by dihydrolipoyl dehydrogenase: lpdA (GNG29_04080).
Step 7: Succinyl-CoA <=> Succinate. ATP + Succinate + CoA <=> ADP + Orthophosphate + Succinyl-CoA (R00405, EC 6.2.1.5). Catalysed by succinyl-CoA synthetase alpha subunit: sucD (GNG29_06605); succinyl-CoA synthetase beta subunit: sucC (GNG29_06600).
Step 8: Succinate <=> Fumarate. Quinone + Succinate <=> Hydroquinone + Fumarate (R02164, EC 1.3.5.1). Catalysed by succinate dehydrogenase flavoprotein subunit: sdhA (GNG29_06580); succinate dehydrogenase iron-sulfur subunit: sdhB (GNG29_06585); succinate dehydrogenase cytochrome b subunit: sdhC (GNG29_06570); succinate dehydrogenase membrane anchor subunit: sdhD (GNG29_06575); succinate dehydrogenase flavoprotein subunit: frdA (GNG29_02205); succinate dehydrogenase iron-sulfur subunit: GNG29_02200; succinate dehydrogenase subunit C: frdC (GNG29_02195); succinate dehydrogenase subunit D: frdD (GNG29_02190).
Step 9: Fumarate <=> (S)-Malate. (S)-Malate <=> Fumarate + H2O (R01082, EC 4.2.1.2). Catalysed by fumarate hydratase D: fumD (GNG29_09735); fumarate hydratase, class I: GNG29_10120; fumarate hydratase, class II: fumC (GNG29_10125).
Step 10: (S)-Malate => Oxaloacetate. (S)-Malate + NAD+ <=> Oxaloacetate + NADH + H+ (R00342, EC 1.1.1.37). Catalysed by malate dehydrogenase: mdh (GNG29_20525). Alternatively: (S)-Malate + Quinone <=> Oxaloacetate + Hydroquinone (R00361, EC 1.1.5.4). Catalysed by malate dehydrogenase (quinone): mqo (GNG29_15555).

[Pyruvate oxidation, pyruvate => acetyl-CoA (module M00307, complete in this genome)]
Step 1: Pyruvate + Thiamin diphosphate => 2-(alpha-Hydroxyethyl)thiamine diphosphate. Pyruvate + Thiamin diphosphate <=> 2-(alpha-Hydroxyethyl)thiamine diphosphate + CO2 (R00014, EC 1.2.4.1). Catalysed by pyruvate dehydrogenase E1 component: aceE (GNG29_04070).
Step 2: 2-(alpha-Hydroxyethyl)thiamine diphosphate + Enzyme N6-(lipoyl)lysine <=> [Dihydrolipoyllysine-residue acetyltransferase] S-acetyldihydrolipoyllysine + Thiamin diphosphate (R03270, EC 1.2.4.1). Catalysed by pyruvate dehydrogenase E1 component: aceE.
Step 3: [Dihydrolipoyllysine-residue acetyltransferase] S-acetyldihydrolipoyllysine <=> Acetyl-CoA + Enzyme N6-(dihydrolipoyl)lysine. Acetyl-CoA + Enzyme N6-(dihydrolipoyl)lysine <=> CoA + [Dihydrolipoyllysine-residue acetyltransferase] S-acetyldihydrolipoyllysine (R02569, EC 2.3.1.12). Catalysed by pyruvate dehydrogenase E2 component (dihydrolipoyllysine-residue acetyltransferase): aceF (GNG29_04075).
Alternative to steps 1-3: Pyruvate => Acetyl-CoA. Pyruvate + CoA + NAD+ <=> Acetyl-CoA + CO2 + NADH + H+ (R00209, EC 1.2.1.104). Catalysed by pyruvate dehydrogenase E1 component: aceE; dihydrolipoyl dehydrogenase: lpdA; pyruvate dehydrogenase E2 component (dihydrolipoyllysine-residue acetyltransferase): aceF. Alternatively: 2 Reduced ferredoxin + Acetyl-CoA + CO2 + 2 H+ <=> 2 Oxidized ferredoxin + Pyruvate + CoA (R01196, EC 1.2.7.1). Catalysed by pyruvate-ferredoxin/flavodoxin oxidoreductase: nifJ (GNG29_12145). Alternatively: Pyruvate + CoA + Oxidized flavodoxin <=> Acetyl-CoA + CO2 + Reduced flavodoxin (R10866, EC 1.2.8.1). Catalysed by pyruvate-ferredoxin/flavodoxin oxidoreductase: nifJ.
Step 4: Enzyme N6-(dihydrolipoyl)lysine <=> Enzyme N6-(lipoyl)lysine. Reaction R07618 (lpdA), as in step 6 of module M00009.

[Further reactions]
Oxaloacetate => Phosphoenolpyruvate. ATP + Oxaloacetate <=> ADP + Phosphoenolpyruvate + CO2 (R00341, EC 4.1.1.49). Catalysed by phosphoenolpyruvate carboxykinase (ATP): pckA (GNG29_21245).

[Modules complete in this genome]
Citrate cycle, first carbon oxidation, oxaloacetate => 2-oxoglutarate (M00010)
Citrate cycle, second carbon oxidation, 2-oxoglutarate => oxaloacetate (M00011)
Gluconeogenesis, oxaloacetate => fructose-6P (M00003)
Citrate cycle (TCA cycle, Krebs cycle) (M00009)
Pyruvate oxidation, pyruvate => acetyl-CoA (M00307)
